Organism: Bos taurus
Category: Metabolic
Propagated by homology from PW026614

Summary:
A triglyceride (TG, triacylglycerol, TAG, or triacylglyceride) is an ester derived from glycerol and three fatty acids. Triglycerides are the main constituents of body fat in humans and other animals, as well as vegetable fat. They are also present in the blood to enable the bidirectional transference of adipose fat and blood glucose from the liver, and are a major component of human skin oils (Wikipedia). De novo biosynthesis of triglycerides is also known as the phosphatidic acid pathway, and it is mainly associated with the liver and adipose tissue. All membrane-localized enzymes are coloured dark green in the image. First, dihydroxyacetone phosphate (or glycerone phosphate) from glycolysis is used by the cytosolic enzyme glycerol-3-phosphate dehydrogenase [NAD(+)] to synthesize sn-glycerol 3-phosphate. Second, the mitochondrial outer membrane enzyme glycerol-3-phosphate acyltransferase esterifies an acyl-group to the sn-1 position of sn-glycerol 3-phosphate to form 1-acyl-sn-glycerol 3-phosphate (lysophosphatidic acid or LPA). The next three steps are localized to the endoplasmic reticulum membrane. The enzyme 1-acyl-sn-glycerol-3-phosphate acyltransferase converts LPA into phosphatidic acid (1,2-diacyl-sn-glycerol 3-phosphate) by esterifying an acyl-group to the sn-2 position of the glycerol backbone. Next, magnesium-dependent phosphatidate phosphatase catalyzes the conversion of phosphatidic acid into diacylglycerol. Last, the enzyme diacylglycerol O-acyltransferase synthesizes triacylglycerol from diacylglycerol and a fatty acyl-CoA.

Reactions and transport:
1. NADH + Dihydroxyacetone phosphate + Hydrogen Ion => NAD + Glycerol 3-phosphate; catalyst: Glycerol-3-phosphate dehydrogenase [NAD(+)], cytoplasmic (GPD1)
2. alpha-Linolenoyl-CoA + Glycerol 3-phosphate => Coenzyme A + LPA(18:3(9Z,12Z,15Z)/0:0); catalyst: Dihydroxyacetone phosphate acyltransferase (GNPAT)
3. Transport: LPA(18:3(9Z,12Z,15Z)/0:0) [Mitochondrial Outer Membrane] => LPA(18:3(9Z,12Z,15Z)/0:0) [Endoplasmic Reticulum Membrane]
4. LPA(18:3(9Z,12Z,15Z)/0:0) + Stearidonoyl-CoA => Coenzyme A + PA(18:3(9Z,12Z,15Z)/18:4(6Z,9Z,12Z,15Z)); catalyst: 1-acyl-sn-glycerol-3-phosphate acyltransferase alpha (AGPAT1)
5. Water + PA(18:3(9Z,12Z,15Z)/18:4(6Z,9Z,12Z,15Z)) => DG(18:3(9Z,12Z,15Z)/18:4(6Z,9Z,12Z,15Z)/0:0) + Phosphate; catalyst: Lipin 1 (LPIN1)
6. DG(18:3(9Z,12Z,15Z)/18:4(6Z,9Z,12Z,15Z)/0:0) + Stearidonoyl-CoA => Coenzyme A + TG(18:3(9Z,12Z,15Z)/18:4(6Z,9Z,12Z,15Z)/18:4(6Z,9Z,12Z,15Z)); catalyst: Diacylglycerol O-acyltransferase 1 (DGAT1)

Linked pathways:
Glycolysis via Dihydroxyacetone phosphate

Proteins:
Glycerol-3-phosphate dehydrogenase [NAD(+)], cytoplasmic (GPD1, Q5EA88); Dihydroxyacetone phosphate acyltransferase (GNPAT, A4IF87); Lipin 1 (LPIN1, E1BPE8); Diacylglycerol O-acyltransferase 1 (DGAT1, Q8MK44); 1-acyl-sn-glycerol-3-phosphate acyltransferase alpha (AGPAT1, Q95JH2)

Metabolites:
Coenzyme A; DG(18:3(9Z,12Z,15Z)/18:4(6Z,9Z,12Z,15Z)/0:0); Dihydroxyacetone phosphate; Glycerol 3-phosphate; Hydrogen Ion; LPA(18:3(9Z,12Z,15Z)/0:0); NAD; NADH; PA(18:3(9Z,12Z,15Z)/18:4(6Z,9Z,12Z,15Z)); Phosphate; Stearidonoyl-CoA; TG(18:3(9Z,12Z,15Z)/18:4(6Z,9Z,12Z,15Z)/18:4(6Z,9Z,12Z,15Z)); Water; alpha-Linolenoyl-CoA

References:
PMID 8944226

Pathway: De Novo Triacylglycerol Biosynthesis TG(18:3(9Z,12Z,15Z)/18:4(6Z,9Z,12Z,15Z)/18:4(6Z,9Z,12Z,15Z)) (SMP0075840, PW076856)